One subsystem of bin16.mdl (vicru93/Community-scale-metabolic-modelling-in-AD), a genome-scale metabolic model of an organism or community that the file does not name: 6 reactions and 5 genes.
The model file names no subsystems; reactions are grouped by the subsystem or pathway that their identifiers have in BiGG, VMH, KEGG or MetaCyc, so a group may be only a fragment of its pathway.

- H2O + 4-(Phosphonooxy)-threonine → Phosphate + 4-Hydroxy-L-threonine in the cytosol. O-Phospho-4-hydroxy-L-threonine phospho-lyase (adding water) (EC 4.2.3.1), encoded by bin16_IDBA_re-assembly_contigs.fa_assembly.RAST.CDS.1643_mRNA and bin16_IDBA_re-assembly_contigs.fa_assembly.RAST.CDS.1643. Rhea 30662; KEGG R05086; MetaNetX MNXR95024.
- ATP + Pyridoxol → ADP + H+ + Pyridoxine phosphate in the cytosol. ATP:pyridoxine 5'-phosphotransferase (EC 2.7.1.-, 2.7.1.35), encoded by bin16_IDBA_re-assembly_contigs.fa_assembly.RAST.CDS.1960_mRNA and bin16_IDBA_re-assembly_contigs.fa_assembly.RAST.CDS.1960. Rhea 25111, 25109; KEGG R01909; MetaNetX MNXR103362.
- ATP + PM → ADP + H+ + Pyridoxamine phosphate in the cytosol. ATP:pyridoxal 5'-phosphotransferase (EC 2.7.1.35), encoded by bin16_IDBA_re-assembly_contigs.fa_assembly.RAST.CDS.1960_mRNA and bin16_IDBA_re-assembly_contigs.fa_assembly.RAST.CDS.1960. Rhea 25105, 25107; KEGG R02493; MetaNetX MNXR103357.
- L-Glutamine + Glyceraldehyde3-phosphate + D-Ribulose5-phosphate → 3 H2O + Phosphate + Pyridoxal phosphate + L-Glutamate + H+ in the cytosol. Pyridoxal 5-phosphate synthase, no gene assigned. KEGG R07456; MetaNetX MNXR103369.
- H2O + Pyridoxal phosphate → Phosphate + Pyridoxal in the cytosol. pyridoxal-5'-phosphate phosphohydrolase (EC 3.1.3.74), encoded by bin16_IDBA_re-assembly_contigs.fa_assembly.RAST.CDS.1421. Rhea 20536, 20534; KEGG R00173; MetaNetX MNXR103368.
- ATP + Pyridoxal → ADP + Pyridoxal phosphate + H+ in the cytosol. ATP:pyridoxal 5'-phosphotransferase (EC 2.7.1.35), encoded by bin16_IDBA_re-assembly_contigs.fa_assembly.RAST.CDS.1960_mRNA and bin16_IDBA_re-assembly_contigs.fa_assembly.RAST.CDS.1960. Rhea 10227, 10225; KEGG R00174; MetaNetX MNXR103361.

Genes: bin16_IDBA_re-assembly_contigs.fa_assembly.RAST.CDS.1421, bin16_IDBA_re-assembly_contigs.fa_assembly.RAST.CDS.1960_mRNA, bin16_IDBA_re-assembly_contigs.fa_assembly.RAST.CDS.1960, bin16_IDBA_re-assembly_contigs.fa_assembly.RAST.CDS.1643_mRNA, bin16_IDBA_re-assembly_contigs.fa_assembly.RAST.CDS.1643

Subsystem: Vitamin B6 metabolism